Glutathione metabolism in Streptococcus pneumoniae GA41301
Subsystem of AGORA2 Streptococcus pneumoniae GA41301, a genome-scale metabolic model of Streptococcus pneumoniae GA41301, version 2.01. It holds 5 reactions and 3 genes.

1. Alanyl Aminopeptidase (Cys-Gly) (AMPTASECG), EC 3.4.11.1, 3.4.11.2, 3.4.11.23, 3.4.13.-, 3.4.13.18
   L-cysteinylglycine + Water -> L-cysteine + Glycine  (cytosol)
   Genes: SPAR68_RS09000 or SPAR68_RS04780

2. Gamma-Glutamylcysteine Synthetase (GLUCYS), EC 6.3.2.2
   ATP + L-cysteine + L-glutamate -> ADP + gamma-L-Glutamyl-L-cysteine + proton + hydrogenphosphate  (cytosol)

3. Glutathione Synthetase (GTHS), EC 6.3.2.3
   ATP + gamma-L-Glutamyl-L-cysteine + Glycine -> ADP + Reduced glutathione + proton + hydrogenphosphate  (cytosol)

4. glutathione disulfide reductase (GTHRD), EC 1.8.1.7
   2 Reduced glutathione + Nicotinamide adenine dinucleotide phosphate <-> Oxidized glutathione + proton + Nicotinamide adenine dinucleotide phosphate - reduced  (cytosol)
   Genes: SPAR68_RS07370

5. Gamma-glutamyltransferase (GGTA), EC 2.3.2.2
   L-cysteinylglycine + L-glutamate -> Reduced glutathione + Water  (cytosol)

Genes: SPAR68_RS09000, SPAR68_RS04780, SPAR68_RS07370